Reduced_model_CF_ZeLa_P8_Bio148 (LewisLabUCSD/iCHO3K): NUCLEOTIDE METABOLISM
Organism: an organism or community that the file does not name
161 reactions and 160 genes.

1. adenylate kinase (ADK1), EC 2.7.4.3
   atp c10h12n5o13p3 + amp c10h12n5o7p <-> 2 adp c10h12n5o10p2  (cytosol)
   Genes: Cmpk1 or Ak1 or Ak5 or Ak7 or Ak8 or Ak9 or LOC100774576

2. adenylate kinase, mitochondrial (ADK1m), EC 2.7.4.3
   atp c10h12n5o13p3 + amp c10h12n5o7p <-> 2 adp c10h12n5o10p2  (mitochondrion)
   Genes: Ak2 or Ak3 or LOC100774512 or Ak4

3. adentylate kinase (GTP) (ADK3m), EC 2.7.4.10, 2.7.4.4
   gtp c10h12n5o14p3 + amp c10h12n5o7p <-> adp c10h12n5o10p2 + gdp c10h12n5o11p2  (mitochondrion)
   Genes: Ak3

4. adenylate cyclase (ADNCYC), EC 4.6.1.1
   atp c10h12n5o13p3 -> diphosphate + camp c10h11n5o6p  (cytosol)
   Genes: Adcy1 or Adcy2 or Adcy3 or Adcy4 or Adcy5 or Adcy6 or Adcy7 or Adcy9 or Adcy10 or LOC113837458

5. 3',5'-cyclic-nucleotide phosphodiesterase (PDE1), EC 3.1.4.17, 3.1.4.53
   h2o + camp c10h11n5o6p -> amp c10h12n5o7p + H+  (cytosol)
   Genes: Pde1b or Pde2a or Pde10a or Pde7b or Pde4d or Pde8b or LOC100756511 or Pde4a or Pde8a or Pde7a or Pde1a or Pde4c or Pde3a or Pde4b or Pde1c or Pde3b

6. adenosine kinase, nucleus (ADNK1n), EC 2.7.1.20, 2.7.1.74
   atp c10h12n5o13p3 + adenosine -> H+ + adp c10h12n5o10p2 + amp c10h12n5o7p  (nucleus)
   Genes: Adk

7. ADPribose diphosphatase (ADPRDP), EC 3.6.1.13
   h2o + adpribose c15h21n5o14p2 -> amp c10h12n5o7p + 2 H+ + alpha-d-ribose 5-phosphate  (cytosol)
   Genes: Nudt5 or Adprm

8. Adenosine monophosphate deaminase (AMPDA), EC 3.5.4.17, 3.5.4.6
   amp c10h12n5o7p + H+ + h2o -> ammonium + imp c10h11n4o8p  (cytosol)
   Genes: Ampd2 or Ampd1 or Ampd3

9. adenylosuccinate synthase (ADSS), EC 6.3.4.4
   l-aspartate(1-) + gtp c10h12n5o14p3 + imp c10h11n4o8p -> 2 H+ + phosphate + gdp c10h12n5o11p2 + n6-(1,2-dicarboxyethyl)-amp  (cytosol)
   Genes: Adss2 or Adss1

10. adenylosuccinate lyase (ADSL1)
   n6-(1,2-dicarboxyethyl)-amp -> fumarate + amp c10h12n5o7p  (cytosol)
   Genes: Adsl

11. IMP dehydrogenase (IMPD), EC 1.1.1.205
   h2o + NAD+ + imp c10h11n4o8p -> H+ + NADH + xanthosine 5'-phosphate  (cytosol)
   Genes: Impdh1 or Impdh2

12. GMP synthase (GMPS2), EC 6.3.5.2
   atp c10h12n5o13p3 + h2o + l-glutamine + xanthosine 5'-phosphate -> amp c10h12n5o7p + 2 H+ + diphosphate + l-glutamate(1-) + gmp c10h12n5o8p  (cytosol)
   Genes: Gmps

13. guanylate kinase (GMP:ATP) (GK1), EC 2.7.4.8
   atp c10h12n5o13p3 + gmp c10h12n5o8p <-> adp c10h12n5o10p2 + gdp c10h12n5o11p2  (cytosol)
   Genes: Guk1

14. GMP reductase (GMPR), EC 1.7.1.7
   2 H+ + NADPH + gmp c10h12n5o8p -> ammonium + NADP+ + imp c10h11n4o8p  (cytosol)
   Genes: Gmpr2 or Gmpr

15. 5'-nucleotidase (GMP) (NTD9), EC 3.1.3.5
   h2o + gmp c10h12n5o8p -> phosphate + guanosine  (cytosol)
   Genes: Nt5c2 or Nt5c or Nt5c1b or Nt5c1a or Nt5c3a or Nt5e

16. 5'-nucleotidase (XMP) (NTD10), EC 3.1.3.5
   h2o + xanthosine 5'-phosphate -> phosphate + xanthosine  (cytosol)
   Genes: Nt5c2 or Nt5c or Nt5c1b or Nt5c1a or Nt5c3a or Nt5e

17. purine-nucleoside phosphorylase (Xanthosine) (PUNP7), EC 2.4.2.-, 2.4.2.1
   phosphate + xanthosine <-> alpha-d-ribose 1-phosphate + xanthine  (cytosol)
   Genes: Pnp

18. purine-nucleoside phosphorylase (Adenosine) (PUNP1), EC 2.4.2.1
   phosphate + adenosine <-> adenine + alpha-d-ribose 1-phosphate  (cytosol)
   Genes: Pnp

19. ATP diphosphohydrolase (ATPH1e), EC 3.6.1.5
   2 h2o + atp c10h12n5o13p3 -> 2 H+ + 2 phosphate + amp c10h12n5o7p  (extracellular space)
   Genes: Entpd3 or Entpd2 or Entpd5 or Entpd1 or Entpd6 or Entpd3

20. ATP diphosphohydrolase (ATPH2e), EC 3.1.3, 3.1.3.2, 3.6.1.15
   h2o + adp c10h12n5o10p2 -> H+ + phosphate + amp c10h12n5o7p  (extracellular space)
   Genes: Entpd3 or Entpd2 or Entpd5 or Entpd1 or Entpd6 or Entpd8

21. 3',5'-bisphosphate nucleotidase (BPNT), EC 3.1.3.7, 3.1.3.97
   h2o + adenosine 3',5'-bismonophosphate -> amp c10h12n5o7p + phosphate  (cytosol)
   Genes: Bpnt1

22. ATPcytidine 5-phosphotransferase (CYTDK1), EC 2.7.1.213, 2.7.1.48
   atp c10h12n5o13p3 + cytidine -> H+ + adp c10h12n5o10p2 + cmp c9h12n3o8p  (cytosol)
   Genes: Uck1 or Uck2

23. cytidylate kinase (CMP) (CYTK1), EC 2.7.4.14, 2.7.4.25
   atp c10h12n5o13p3 + cmp c9h12n3o8p <-> adp c10h12n5o10p2 + cdp c9h12n3o11p2  (cytosol)
   Genes: Cmpk1 or Ak9 or Ak7 or Ak8

24. cytidylate kinase (CMP,dGTP) (CYTK10)
   dgtp c10h12n5o13p3 + cmp c9h12n3o8p <-> cdp c9h12n3o11p2 + dgdp c10h12n5o10p2  (cytosol)
   Genes: Cmpk1

25. cytidylate kinase (CMP)(GTP) (CYTK3)
   gtp c10h12n5o14p3 + cmp c9h12n3o8p <-> gdp c10h12n5o11p2 + cdp c9h12n3o11p2  (cytosol)
   Genes: Cmpk1 or Ak9 or Ak5 or Ak7 or Ak8

26. cytidylate kinase (dCMP) (CYTK5)
   ctp c9h12n3o14p3 + dcmp c9h12n3o7p <-> cdp c9h12n3o11p2 + dcdp c9h12n3o10p2  (cytosol)
   Genes: Cmpk1

27. cytidylate kinase (CMP,CTP) (CYTK6)
   ctp c9h12n3o14p3 + cmp c9h12n3o8p <-> 2 cdp c9h12n3o11p2  (cytosol)
   Genes: Cmpk1

28. cytidylate kinase (CMP,UTP) (CYTK7)
   Uridine 5'-triphosphate + cmp c9h12n3o8p <-> udp c9h11n2o12p2 + cdp c9h12n3o11p2  (cytosol)
   Genes: Cmpk1

29. cytidylate kinase (CMP,dATP) (CYTK8)
   datp c10h12n5o12p3 + cmp c9h12n3o8p <-> cdp c9h12n3o11p2 + dadp c10h12n5o9p2  (cytosol)
   Genes: Cmpk1

30. cytidylate kinase (CMP,dCTP) (CYTK9)
   cmp c9h12n3o8p + dctp c9h12n3o13p3 <-> cdp c9h12n3o11p2 + dcdp c9h12n3o10p2  (cytosol)
   Genes: Cmpk1

31. Polyribonucleotide Nucleotidyltransferase (HMR_7162)
   0.18 adp c10h12n5o10p2 + 0.34 gdp c10h12n5o11p2 + 0.18 udp c9h11n2o12p2 + 0.3 cdp c9h12n3o11p2 -> phosphate + rna  (cytosol)
   Genes: Pnpt1

32. Exodeoxyribonuclease Iii (HMR_7164)
   h2o + rna -> 0.18 amp c10h12n5o7p + 0.18 ump c9h11n2o9p + 0.3 cmp c9h12n3o8p + 0.34 gmp c10h12n5o8p  (cytosol)
   Genes: Rad1 or Rad9a or Trex2 or Trex1

33. dUTP:cytidine 5-phosphotransferase (r0531)
   cytidine + dutp c9h11n2o14p3 <-> H+ + cmp c9h12n3o8p + dudp c9h11n2o11p2  (cytosol)
   Genes: Uck1 or Uck2

34. nucleoside-diphosphatase (dUDP) (NDP8), EC 3.6.1.23
   h2o + dudp c9h11n2o11p2 -> H+ + phosphate + dump c9h11n2o8p  (cytosol)
   Genes: Dtymk

35. thymidylate synthase (TMDS), EC 2.1.1.45
   5,10-methylenetetrahydrofolate + dump c9h11n2o8p -> 7,8-dihydrofolate + dtmp c10h13n2o8p  (cytosol)
   Genes: Tyms

36. 2-deoxynucleoside 5-phosphate N-hydrolase (DNPH4)
   2 h2o + dtmp c10h13n2o8p -> d-ribitol 5-phosphate + thymine c5h6n2o2  (cytosol)
   Genes: Dnph1

37. dTMP kinase (DTMPK), EC 2.7.4.12, 2.7.4.13, 2.7.4.9
   atp c10h12n5o13p3 + dtmp c10h13n2o8p <-> adp c10h12n5o10p2 + dtdp c10h13n2o11p2  (cytosol)
   Genes: Dtymk

38. nucleoside-diphosphate kinase (ATP:dTDP) (NDPK4), EC 2.7.4.6
   atp c10h12n5o13p3 + dtdp c10h13n2o11p2 <-> adp c10h12n5o10p2 + dttp c10h13n2o14p3  (cytosol)
   Genes: LOC100765627 or Nme7 or Nme3 or Ak9

39. dTTP diphosphatase (DTTPDP)
   h2o + dttp c10h13n2o14p3 -> H+ + diphosphate + dtmp c10h13n2o8p  (cytosol)
   Genes: Dctpp1

40. uridylate kinase (dUMP) (URIDK2)
   atp c10h12n5o13p3 + dump c9h11n2o8p <-> adp c10h12n5o10p2 + dudp c9h11n2o11p2  (cytosol)
   Genes: Cmpk1 or Dtymk

41. Nucleoside-diphosphate kinase (ATP:dUDP) (NDPK6), EC 2.7.4.6
   atp c10h12n5o13p3 + dudp c9h11n2o11p2 <-> adp c10h12n5o10p2 + dutp c9h11n2o14p3  (cytosol)
   Genes: LOC100765627 or Nme7 or Nme3 or Ak9

42. dUTP:uridine 5-phosphotransferase Pyrimidine metabolism EC:2.7.1.48 (r1156)
   dutp c9h11n2o14p3 + uridine <-> H+ + ump c9h11n2o9p + dudp c9h11n2o11p2  (cytosol)
   Genes: Uck2 or Uck1 or Uckl1

43. UMP kinase (UMPK), EC 2.7.4.14, 2.7.4.22, 2.7.4.4
   atp c10h12n5o13p3 + ump c9h11n2o9p <-> adp c10h12n5o10p2 + udp c9h11n2o12p2  (cytosol)
   Genes: Cmpk1

44. cytidylate kinase (dCMP,UTP) (CYTK14)
   Uridine 5'-triphosphate + dcmp c9h12n3o7p <-> udp c9h11n2o12p2 + dcdp c9h12n3o10p2  (cytosol)
   Genes: Cmpk1

45. cytidylate kinase (dCMP,dGTP) (CYTK11)
   dgtp c10h12n5o13p3 + dcmp c9h12n3o7p <-> dgdp c10h12n5o10p2 + dcdp c9h12n3o10p2  (cytosol)
   Genes: Cmpk1

46. cytidylate kinase (dCMP,dCTP) (CYTK12)
   dctp c9h12n3o13p3 + dcmp c9h12n3o7p <-> 2 dcdp c9h12n3o10p2  (cytosol)
   Genes: Cmpk1

47. cytidylate kinase (dCMP,dATP) (CYTK13)
   datp c10h12n5o12p3 + dcmp c9h12n3o7p <-> dadp c10h12n5o9p2 + dcdp c9h12n3o10p2  (cytosol)
   Genes: Cmpk1

48. adenylate kinase (d form) (ADKd)
   datp c10h12n5o12p3 + damp c10h12n5o6p <-> 2 dadp c10h12n5o9p2  (cytosol)
   Genes: Cmpk1 or Ak5

49. deoxyadenylate kinase (DADK1)
   atp c10h12n5o13p3 + damp c10h12n5o6p <-> adp c10h12n5o10p2 + dadp c10h12n5o9p2  (cytosol)
   Genes: Cmpk1 or Ak1 or Ak5 or Ak7 or Ak8 or Ak9

50. deoxyadenylate kinase (GTP) (DADK3)
   gtp c10h12n5o14p3 + damp c10h12n5o6p <-> gdp c10h12n5o11p2 + dadp c10h12n5o9p2  (cytosol)
   Genes: Cmpk1

51. Nucleoside-diphosphate kinase (ATP:dADP) (NDPK8), EC 2.7.4.6
   atp c10h12n5o13p3 + dadp c10h12n5o9p2 <-> adp c10h12n5o10p2 + datp c10h12n5o12p3  (cytosol)
   Genes: LOC100765627 or Nme7 or Nme3 or Ak9

52. dATP diphosphatase (DATPDP)
   h2o + datp c10h12n5o12p3 -> H+ + diphosphate + damp c10h12n5o6p  (cytosol)
   Genes: Dctpp1

53. 2-deoxynucleoside 5-phosphate N-hydrolase (DNPH2)
   2 h2o + damp c10h12n5o6p -> adenine + d-ribitol 5-phosphate  (cytosol)
   Genes: Dnph1

54. 5'-nucleotidase (dAMP) (NTD6), EC 3.1.3.5, 3.1.3.89
   h2o + damp c10h12n5o6p -> phosphate + deoxyadenosine  (cytosol)
   Genes: Nt5c2 or Nt5c or Nt5c1b or Nt5c1a or Nt5c3a or Nt5e

55. Deoxyadenosine deaminase (DADA), EC 3.5.4.4
   H+ + h2o + deoxyadenosine -> ammonium + deoxyinosine  (cytosol)
   Genes: Ada

56. deoxyadenosine kinase (DADNK), EC 2.7.1.145, 2.7.1.74, 2.7.1.76
   atp c10h12n5o13p3 + deoxyadenosine -> H+ + adp c10h12n5o10p2 + damp c10h12n5o6p  (cytosol)
   Genes: Adk

57. UMP kinase (dATP) (UMPK5)
   datp c10h12n5o12p3 + ump c9h11n2o9p <-> udp c9h11n2o12p2 + dadp c10h12n5o9p2  (cytosol)
   Genes: Cmpk1

58. nucleoside-diphosphate kinase (ATP:UDP) (NDPK2), EC 2.7.4.6
   atp c10h12n5o13p3 + udp c9h11n2o12p2 <-> adp c10h12n5o10p2 + Uridine 5'-triphosphate  (cytosol)
   Genes: LOC100765627 or Nme7 or Nme3 or Ak9

59. CTP synthase (NH4) (CTPS1), EC 6.3.4.2
   atp c10h12n5o13p3 + ammonium + Uridine 5'-triphosphate -> 2 H+ + phosphate + adp c10h12n5o10p2 + ctp c9h12n3o14p3  (cytosol)
   Genes: Ctps1 or Ctps2

60. Dna-Directed Rna Polymerase (HMR_7161)
   0.18 atp c10h12n5o13p3 + 0.34 gtp c10h12n5o14p3 + 0.3 ctp c9h12n3o14p3 + 0.18 Uridine 5'-triphosphate -> diphosphate + rna  (cytosol)
   Genes: LOC100766101 or Polr3b or Ripor1 or Polr2b or Polr3e or Polr1h or Polr1a or Tut7 or LOC100773010 or Polr2e or Polrmt or Polr2f or Polr2c or LOC100765719 or Polr3g or Papolg or Polr3gl or Polr1b or Polr3f or Tut4 or Polr1e or Polr2d or Polr2k or Polr3a or Tut1 or LOC100765374 or Polr2h or Tent2 or Polr2g or Polr3d or Polr1c or LOC100761930 or Nqo1 or Polr2a or Polr3c or Polr1d or Papolb

61. nucleoside-diphosphate kinase (ATP:CDP) (NDPK3), EC 2.7.4.6
   atp c10h12n5o13p3 + cdp c9h12n3o11p2 <-> adp c10h12n5o10p2 + ctp c9h12n3o14p3  (cytosol)
   Genes: LOC100765627 or Nme7 or Nme3 or Ak9

62. UMP kinase (CTP) (UMPK2)
   ctp c9h12n3o14p3 + ump c9h11n2o9p <-> udp c9h11n2o12p2 + cdp c9h12n3o11p2  (cytosol)
   Genes: Cmpk1

63. ribonucleoside-diphosphate reductase (CDP) (RNDR3), EC 1.17.4.1
   reduced thioredoxin + cdp c9h12n3o11p2 -> h2o + oxidized thioredoxin + dcdp c9h12n3o10p2  (cytosol)
   Genes: Rrm1 and (Rrm2b or Rrm2)

64. cytidylate kinase (dCMP) (CYTK2), EC 2.7.4.13, 2.7.4.14, 2.7.4.25
   atp c10h12n5o13p3 + dcmp c9h12n3o7p <-> adp c10h12n5o10p2 + dcdp c9h12n3o10p2  (cytosol)
   Genes: Cmpk1 or Ak9 or Ak7 or Ak8

65. cytidylate kinase (dCMP)(GTP) (CYTK4)
   gtp c10h12n5o14p3 + dcmp c9h12n3o7p <-> gdp c10h12n5o11p2 + dcdp c9h12n3o10p2  (cytosol)
   Genes: Cmpk1 or Ak5 or Ak7 or Ak8

66. nucleoside-diphosphatase (dCDP) (NDP6), EC 3.6.1.12, 3.6.1.6
   h2o + dcdp c9h12n3o10p2 -> H+ + phosphate + dcmp c9h12n3o7p  (cytosol)
   Genes: Dctpp1

67. 2-deoxynucleoside 5-phosphate N-hydrolase (DNPH3)
   2 h2o + dcmp c9h12n3o7p -> d-ribitol 5-phosphate + cytosine  (cytosol)
   Genes: Dnph1

68. nucleoside-diphosphate kinase (ATP:dCDP) (NDPK7), EC 2.7.4.6
   atp c10h12n5o13p3 + dcdp c9h12n3o10p2 <-> adp c10h12n5o10p2 + dctp c9h12n3o13p3  (cytosol)
   Genes: LOC100765627 or Nme7 or Nme3 or Ak9

69. dCTP diphosphatase (DCTPDP)
   h2o + dctp c9h12n3o13p3 -> H+ + diphosphate + dcmp c9h12n3o7p  (cytosol)
   Genes: Dctpp1

70. UMP kinase (dCTP) (UMPK6)
   ump c9h11n2o9p + dctp c9h12n3o13p3 <-> udp c9h11n2o12p2 + dcdp c9h12n3o10p2  (cytosol)
   Genes: Cmpk1

71. ribonucleoside-diphosphate reductase (UDP) (RNDR4), EC 1.17.4.1
   reduced thioredoxin + udp c9h11n2o12p2 -> h2o + oxidized thioredoxin + dudp c9h11n2o11p2  (cytosol)
   Genes: Rrm1 and (Rrm2b or Rrm2)

72. thioredoxin reductase (NADPH) (TRDR), EC 1.6.4.5, 1.8.1.9
   H+ + NADPH + oxidized thioredoxin -> NADP+ + reduced thioredoxin  (cytosol)
   Genes: Txnrd1 or Txnrd3

73. ribonucleoside-diphosphate reductase (ADP) (RNDR1), EC 1.17.4.1
   adp c10h12n5o10p2 + reduced thioredoxin -> h2o + oxidized thioredoxin + dadp c10h12n5o9p2  (cytosol)
   Genes: Rrm1 and (Rrm2b or Rrm2)

74. ribonucleoside-diphosphate reductase (GDP) (RNDR2), EC 1.17.4.1
   reduced thioredoxin + gdp c10h12n5o11p2 -> h2o + oxidized thioredoxin + dgdp c10h12n5o10p2  (cytosol)
   Genes: Rrm1 and (Rrm2b or Rrm2)

75. deoxyguanylate kinase (dGMP:ATP) (DGK1), EC 2.7.4.12, 2.7.4.13, 2.7.4.8
   atp c10h12n5o13p3 + dgmp c10h12n5o7p <-> adp c10h12n5o10p2 + dgdp c10h12n5o10p2  (cytosol)
   Genes: Guk1

76. Nucleoside-diphosphate kinase (ATP:dGDP) (NDPK5), EC 2.7.4.6
   atp c10h12n5o13p3 + dgdp c10h12n5o10p2 <-> adp c10h12n5o10p2 + dgtp c10h12n5o13p3  (cytosol)
   Genes: LOC100765627 or Nme7 or Nme3 or Ak9

77. UMP kinase (dGTP) (UMPK7)
   dgtp c10h12n5o13p3 + ump c9h11n2o9p <-> udp c9h11n2o12p2 + dgdp c10h12n5o10p2  (cytosol)
   Genes: Cmpk1

78. UMP kinase (UTP) (UMPK3)
   Uridine 5'-triphosphate + ump c9h11n2o9p <-> 2 udp c9h11n2o12p2  (cytosol)
   Genes: Cmpk1

79. UMP kinase (GTP) (UMPK4)
   gtp c10h12n5o14p3 + ump c9h11n2o9p <-> gdp c10h12n5o11p2 + udp c9h11n2o12p2  (cytosol)
   Genes: Cmpk1

80. cytidine kinase (GTP) (CYTDK2), EC 2.7.1.213, 2.7.1.48
   gtp c10h12n5o14p3 + cytidine -> H+ + gdp c10h12n5o11p2 + cmp c9h12n3o8p  (cytosol)
   Genes: Uck1 or Uck2

81. cytidine kinase (ATP), mitochondrial (CYTDK2m), EC 2.7.1.213, 2.7.1.48
   atp c10h12n5o13p3 + cytidine -> H+ + adp c10h12n5o10p2 + cmp c9h12n3o8p  (mitochondrion)

82. cytidylate kinase (CMP),mitochondrial (CYTK1m), EC 2.7.4.14, 2.7.4.25
   atp c10h12n5o13p3 + cmp c9h12n3o8p <-> adp c10h12n5o10p2 + cdp c9h12n3o11p2  (mitochondrion)
   Genes: Cmpk2

83. nucleoside-diphosphate kinase (ATP:CDP), mitochondrial (NDPK3m), EC 2.7.4.6
   atp c10h12n5o13p3 + cdp c9h12n3o11p2 <-> adp c10h12n5o10p2 + ctp c9h12n3o14p3  (mitochondrion)
   Genes: Nme6 or Nme4 or Nme3

84. cytidylate kinase (CMP,dGTP),nuclear (CYTK10n)
   dgtp c10h12n5o13p3 + cmp c9h12n3o8p <-> cdp c9h12n3o11p2 + dgdp c10h12n5o10p2  (nucleus)
   Genes: Cmpk1

85. cytidylate kinase (CMP),nuclear (CYTK1n), EC 2.7.4.14, 2.7.4.25
   atp c10h12n5o13p3 + cmp c9h12n3o8p <-> adp c10h12n5o10p2 + cdp c9h12n3o11p2  (nucleus)
   Genes: Cmpk1 or Ak9 or Ak7 or Ak8

86. cytidylate kinase (CMP),nuclear (CYTK3n)
   gtp c10h12n5o14p3 + cmp c9h12n3o8p <-> cdp c9h12n3o11p2 + gdp c10h12n5o11p2  (nucleus)
   Genes: Cmpk1 or Ak9 or Ak5 or Ak8

87. cytidylate kinase (dCMP,CTP),nuclear (CYTK5n)
   ctp c9h12n3o14p3 + dcmp c9h12n3o7p <-> cdp c9h12n3o11p2 + dcdp c9h12n3o10p2  (nucleus)
   Genes: Cmpk1

88. cytidylate kinase (CMP,CTP),nuclear (CYTK6n)
   ctp c9h12n3o14p3 + cmp c9h12n3o8p <-> 2 cdp c9h12n3o11p2  (nucleus)
   Genes: Cmpk1

89. cytidylate kinase (CMP,UTP),nuclear (CYTK7n)
   Uridine 5'-triphosphate + cmp c9h12n3o8p <-> cdp c9h12n3o11p2 + udp c9h11n2o12p2  (nucleus)
   Genes: Cmpk1

90. cytidylate kinase (CMP,dATP),nuclear (CYTK8n)
   datp c10h12n5o12p3 + cmp c9h12n3o8p <-> cdp c9h12n3o11p2 + dadp c10h12n5o9p2  (nucleus)
   Genes: Cmpk1

91. cytidylate kinase (CMP,dCTP),nuclear (CYTK9n)
   dctp c9h12n3o13p3 + cmp c9h12n3o8p <-> cdp c9h12n3o11p2 + dcdp c9h12n3o10p2  (nucleus)
   Genes: Cmpk1

92. UMP kinase (CTP),nuclear (UMPK2n)
   ctp c9h12n3o14p3 + ump c9h11n2o9p <-> cdp c9h12n3o11p2 + udp c9h11n2o12p2  (nucleus)
   Genes: Cmpk1

93. cytidylate kinase (dCMP,CTP),nuclear (CYTK14n)
   Uridine 5'-triphosphate + dcmp c9h12n3o7p <-> dcdp c9h12n3o10p2 + udp c9h11n2o12p2  (nucleus)
   Genes: Cmpk1

94. cytidylate kinase (dCMP,dGTP),nuclear (CYTK11n)
   dgtp c10h12n5o13p3 + dcmp c9h12n3o7p <-> dgdp c10h12n5o10p2 + dcdp c9h12n3o10p2  (nucleus)
   Genes: Cmpk1

95. cytidylate kinase (dCMP,dCTP),nuclear (CYTK12n)
   dctp c9h12n3o13p3 + dcmp c9h12n3o7p <-> 2 dcdp c9h12n3o10p2  (nucleus)
   Genes: Cmpk1

96. cytidylate kinase (dCMP,dATP),nuclear (CYTK13n)
   datp c10h12n5o12p3 + dcmp c9h12n3o7p <-> dcdp c9h12n3o10p2 + dadp c10h12n5o9p2  (nucleus)
   Genes: Cmpk1

97. UMP kinase (dATP),nuclear (UMPK5n)
   datp c10h12n5o12p3 + ump c9h11n2o9p <-> dadp c10h12n5o9p2 + udp c9h11n2o12p2  (nucleus)
   Genes: Cmpk1

98. UMP kinase (UTP),nuclear (UMPK3n)
   ump c9h11n2o9p + Uridine 5'-triphosphate <-> 2 udp c9h11n2o12p2  (nucleus)
   Genes: Cmpk1

99. UMP kinase (GTP),nuclear (UMPK4n)
   gtp c10h12n5o14p3 + ump c9h11n2o9p <-> udp c9h11n2o12p2 + gdp c10h12n5o11p2  (nucleus)
   Genes: Cmpk1

100. UMP kinase (dCTP),nuclear (UMPK6n)
   dctp c9h12n3o13p3 + ump c9h11n2o9p <-> dcdp c9h12n3o10p2 + udp c9h11n2o12p2  (nucleus)
   Genes: Cmpk1

101. cytidylate kinase (dCMP),nuclear (CYTK2n), EC 2.7.4.13, 2.7.4.14, 2.7.4.25
   atp c10h12n5o13p3 + dcmp c9h12n3o7p <-> adp c10h12n5o10p2 + dcdp c9h12n3o10p2  (nucleus)
   Genes: Cmpk1 or Ak9 or Ak7 or Ak8

102. cytidylate kinase (dCMP,GTP),nuclear (CYTK4n)
   gtp c10h12n5o14p3 + dcmp c9h12n3o7p <-> dcdp c9h12n3o10p2 + gdp c10h12n5o11p2  (nucleus)
   Genes: Cmpk1 or Ak5 or Ak8

103. UMP kinase (dGTP),nuclear (UMPK7n)
   dgtp c10h12n5o13p3 + ump c9h11n2o9p <-> dgdp c10h12n5o10p2 + udp c9h11n2o12p2  (nucleus)
   Genes: Cmpk1

104. UMP kinase, nuclear (UMPKn), EC 2.7.4.14, 2.7.4.22, 2.7.4.4
   atp c10h12n5o13p3 + ump c9h11n2o9p <-> adp c10h12n5o10p2 + udp c9h11n2o12p2  (nucleus)
   Genes: Cmpk1

105. Deoxyadenosine deaminase, extracellular (DADAe), EC 3.5.4.4
   H+ + h2o + deoxyadenosine -> ammonium + deoxyinosine  (extracellular space)
   Genes: Ada

106. deoxycytidine kinase, mitochondrial (DCK1mi)
   atp c10h12n5o13p3 + deoxycytidine -> H+ + adp c10h12n5o10p2 + dcmp c9h12n3o7p  (mitochondrion)
   Genes: Tk2

107. cytidylate kinase (dCMP),mitochondrial (CYTK2m), EC 2.7.4.13, 2.7.4.14, 2.7.4.25
   atp c10h12n5o13p3 + dcmp c9h12n3o7p <-> adp c10h12n5o10p2 + dcdp c9h12n3o10p2  (mitochondrion)
   Genes: Cmpk2

108. nucleoside-diphosphate kinase (ATP:dCDP), mitochondrial (NDPK7m), EC 2.7.4.6
   atp c10h12n5o13p3 + dcdp c9h12n3o10p2 <-> adp c10h12n5o10p2 + dctp c9h12n3o13p3  (mitochondrion)
   Genes: Nme6 or Nme4 or Nme3

109. dCTP diphosphatase, mitochondrial (DCTPDPm), EC 3.6.1.12, 3.6.1.65, 3.6.1.9
   h2o + dctp c9h12n3o13p3 -> H+ + diphosphate + dcmp c9h12n3o7p  (mitochondrion)
   Genes: Dctpp1

110. dCTP diphosphatase, nuclear (DCTPDPn), EC 3.6.1.12, 3.6.1.65, 3.6.1.9
   dctp c9h12n3o13p3 + h2o -> H+ + diphosphate + dcmp c9h12n3o7p  (nucleus)
   Genes: Dctpp1

111. deoxyguanosine kinase (DGNSKm), EC 2.7.1.113, 2.7.1.145, 2.7.1.74
   atp c10h12n5o13p3 + deoxyguanosine -> H+ + adp c10h12n5o10p2 + dgmp c10h12n5o7p  (mitochondrion)
   Genes: Dguok

112. deoxyguanylate kinase (dGMP:dATP) (mitochondrial) (DGK2m)
   datp c10h12n5o12p3 + dgmp c10h12n5o7p <-> dadp c10h12n5o9p2 + dgdp c10h12n5o10p2  (mitochondrion)

113. nucleoside-diphosphate kinase (ATP:dADP), mitochondrial (NDPK8m), EC 2.7.4.6
   atp c10h12n5o13p3 + dadp c10h12n5o9p2 <-> adp c10h12n5o10p2 + datp c10h12n5o12p3  (mitochondrion)
   Genes: Nme6 or Nme4 or Nme3

114. nucleoside-diphosphate kinase (ATP:dGDP), mitochondrial (NDPK5m), EC 2.7.4.6
   atp c10h12n5o13p3 + dgdp c10h12n5o10p2 <-> adp c10h12n5o10p2 + dgtp c10h12n5o13p3  (mitochondrion)
   Genes: Nme6 or Nme4 or Nme3

115. dTTP diphosphatase, nuclear (DTTPDPn), EC 3.6.1.19, 3.6.1.9
   dttp c10h13n2o14p3 + h2o -> H+ + diphosphate + DTMP  (nucleus)
   Genes: Dctpp1

116. deoxyuridine kinase (ATP:Deoxyuridine) (DURIK1), EC 2.7.1.145, 2.7.1.21
   atp c10h12n5o13p3 + deoxyuridine -> H+ + adp c10h12n5o10p2 + dump c9h11n2o8p  (cytosol)
   Genes: Tk1 or Tk2

117. guanosine kinase (mitochondrial) (GSNKm), EC 2.7.1.73
   atp c10h12n5o13p3 + guanosine -> H+ + adp c10h12n5o10p2 + gmp(3-)  (mitochondrion)

118. guanylate kinase (GMP:ATP), mitochondrial (GK1m), EC 2.7.4.8
   atp c10h12n5o13p3 + gmp(3-) <-> adp c10h12n5o10p2 + gdp c10h12n5o11p2  (mitochondrion)
   Genes: Guk1

119. guanylate cyclase (GUACYC), EC 4.6.1.1, 4.6.1.2
   gtp c10h12n5o14p3 -> diphosphate + 3',5'-cyclic gmp  (cytosol)
   Genes: LOC100750501 or Npr1 or Gucy2d or LOC100755503 or Gucy2c or Npr2 or Npr3 or ((Gucy1a2 or Gucy1a1) and (Gucy1b1 or LOC100752832))

120. 3',5'-cyclic-nucleotide phosphodiesterase (PDE4), EC 3.1.4.17, 3.1.4.35
   h2o + 3',5'-cyclic gmp -> H+ + gmp c10h12n5o8p  (cytosol)
   Genes: Pde1b or Pde2a or Pde10a or Pde5a or LOC100756511 or Pde9a or Pde1a or Pde3a or Pde1c or Pde3b or (((Pde6b and Pde6a) or Pde6c) and Pde6g and Pde6d)

121. Nucleoside-Triphosphate Diphosphatase (HMR_3966)
   h2o + atp c10h12n5o13p3 -> H+ + amp c10h12n5o7p + diphosphate  (mitochondrion)
   Genes: Itpa

122. Exodeoxyribonuclease Iii (HMR_7163)
   h2o + DNA -> 0.2 dgmp c10h12n5o7p + 0.3 dtmp c10h13n2o8p + 0.3 damp c10h12n5o6p + 0.2 dcmp c9h12n3o7p  (cytosol)
   Genes: Rad1 or Rad9a or Trex2 or Trex1

123. 2-deoxynucleoside 5-phosphate N-hydrolase (DNPH1)
   2 h2o + dgmp c10h12n5o7p -> d-ribitol 5-phosphate + guanine  (cytosol)
   Genes: Dnph1

124. 5'-nucleotidase (dGMP) (NTD8), EC 3.1.3.5, 3.1.3.89
   h2o + dgmp c10h12n5o7p -> phosphate + deoxyguanosine  (cytosol)
   Genes: Nt5c2 or Nt5c or Nt5c1b or Nt5c1a or Nt5c3a or Nt5e

125. deoxyguanosine kinase (r0456)
   atp c10h12n5o13p3 + deoxyguanosine -> H+ + adp c10h12n5o10p2 + dgmp c10h12n5o7p  (cytosol)
   Genes: Dguok

126. nucleoside-diphosphatase (GDP), Golgi apparatus (NDP3g), EC 3.6.1.42, 3.6.1.5, 3.6.1.6
   gdp c10h12n5o11p2 + h2o -> H+ + gmp c10h12n5o8p + phosphate  (Golgi apparatus)
   Genes: Entpd4

127. nucleoside-diphosphatase (UDP), endoplasmic reticulum (NDP7er), EC 3.1.3.2, 3.6.1.5, 3.6.1.6
   h2o + udp c9h11n2o12p2 -> H+ + phosphate + ump c9h11n2o9p  (endoplasmic reticulum)
   Genes: Entpd4 or Cant1 or Entpd5

128. nucleoside-diphosphatase (UDP), Golgi apparatus (NDP7g), EC 3.1.3.2, 3.6.1.5, 3.6.1.6
   udp c9h11n2o12p2 + h2o -> H+ + phosphate + ump c9h11n2o9p  (Golgi apparatus)
   Genes: Entpd4

129. nucleoside-diphosphatase (UTP), extracellular (NDP8ex), EC 3.1.3.2, 3.6.1.15, 3.6.1.39
   h2o + Uridine 5'-triphosphate -> H+ + phosphate + udp c9h11n2o12p2  (extracellular space)
   Genes: Cant1 or Entpd1 or Entpd8 or Entpd3

130. nucleoside-diphosphatase (UDP), extracellular (NDP7ex), EC 3.1.3.2, 3.6.1.5, 3.6.1.6
   h2o + udp c9h11n2o12p2 -> H+ + phosphate + ump c9h11n2o9p  (extracellular space)
   Genes: Cant1 or Entpd1 or Entpd8 or Entpd3

131. 5'-nucleotidase (UMP), extracellular (NTD2e), EC 3.1.3.5
   h2o + ump c9h11n2o9p -> phosphate + uridine  (extracellular space)
   Genes: Nt5e

132. nucleoside-diphosphate kinase (ATP:GDP) (NDPK1), EC 2.7.4.6
   atp c10h12n5o13p3 + gdp c10h12n5o11p2 <-> adp c10h12n5o10p2 + gtp c10h12n5o14p3  (cytosol)
   Genes: LOC100765627 or Nme7 or Nme3 or Ak9

133. nucleoside-diphosphate kinase (ATP:dIDP) (NDPK10), EC 2.7.4.6
   atp c10h12n5o13p3 + didp; 2'-deoxyinosine-5'-diphosphate(3-) <-> adp c10h12n5o10p2 + ditp(4-)  (cytosol)
   Genes: LOC100765627 or Nme7 or Nme3 or Ak9

134. nucleoside-diphosphate kinase (ATP:dIDP), mitochondrial (NDPK10m), EC 2.7.4.6
   atp c10h12n5o13p3 + didp; 2'-deoxyinosine-5'-diphosphate(3-) <-> adp c10h12n5o10p2 + ditp(4-)  (mitochondrion)
   Genes: Nme6 or Nme4 or Nme3

135. nucleoside-diphosphate kinase (ATP:GDP), mitochondrial (NDPK1m), EC 2.7.4.6
   atp c10h12n5o13p3 + gdp c10h12n5o11p2 <-> adp c10h12n5o10p2 + gtp c10h12n5o14p3  (mitochondrion)
   Genes: Nme6 or Nme4 or Nme3

136. nucleoside-diphosphate kinase (ATP:UDP), mitochondrial (NDPK2m), EC 2.7.4.6
   atp c10h12n5o13p3 + UDP <-> adp c10h12n5o10p2 + Uridine 5'-triphosphate  (mitochondrion)
   Genes: Nme6 or Nme4 or Nme3

137. nucleoside-diphosphate kinase (ATP:dTDP), mitochondrial (NDPK4m), EC 2.7.4.6
   atp c10h12n5o13p3 + dtdp c10h13n2o11p2 <-> adp c10h12n5o10p2 + dttp c10h13n2o14p3  (mitochondrion)
   Genes: Nme6 or Nme4 or Nme3

138. dTTP diphosphatase, mitochondrial (DTTPDPm), EC 3.6.1.19, 3.6.1.9
   h2o + dttp c10h13n2o14p3 -> H+ + diphosphate + dtmp c10h13n2o8p  (mitochondrion)
   Genes: Dctpp1

139. nucleoside-diphosphate kinase (ATP:IDP), mitochondrial (NDPK9m), EC 2.7.4.6
   atp c10h12n5o13p3 + idp(3-) <-> adp c10h12n5o10p2 + itp(3-)  (mitochondrion)
   Genes: Nme6 or Nme4 or Nme3

140. 5'-nucleotidase (UMP), mitochondrial (NTD2m), EC 3.1.3.5
   h2o + ump(2-) -> phosphate + uridine  (mitochondrion)
   Genes: Nt5m

141. 5'-nucleotidase (AMP) (NTD7), EC 3.1.3.5
   amp c10h12n5o7p + h2o -> phosphate + adenosine  (cytosol)
   Genes: Nt5c2 or Nt5c1b or Nt5c or Nt5c1a or Nt5c3a

142. adenosine kinase (ADNK1), EC 2.7.1.20, 2.7.1.74
   atp c10h12n5o13p3 + adenosine -> amp c10h12n5o7p + H+ + adp c10h12n5o10p2  (cytosol)
   Genes: Adk

143. 5'-nucleotidase (AMP), extracellular (NTD7e), EC 3.1.3.5
   h2o + amp c10h12n5o7p -> adenosine + phosphate  (extracellular space)
   Genes: Nt5e or Nt5c

144. hypoxanthine dehydrogenase (r0394)
   h2o + NAD+ + hypoxanthine -> H+ + NADH + xanthine  (cytosol)
   Genes: Xdh

145. sulfate adenylyltransferase (SADT), EC 2.7.7.4
   atp c10h12n5o13p3 + H+ + sulfate -> diphosphate + adenosine 5'-phosphosulfate  (cytosol)
   Genes: Papss2 or LOC100762413

146. adenylyl-sulfate kinase (ADSK), EC 2.7.1.25
   atp c10h12n5o13p3 + adenosine 5'-phosphosulfate -> H+ + adp c10h12n5o10p2 + 3'-phosphoadenosine 5'-phosphosulfate; (2r,3s,4r,5r)-5-(6-amino-9h-purin-9-yl)-4-hydroxy-2-({[(sulfonatooxy)phosphinato]oxy}methyl)oxolan-3-yl phosphate  (cytosol)
   Genes: Papss2 or LOC100762413

147. 3',5'-bisphosphate nucleotidase (paps) (BPNT2), EC 3.1.3.7
   h2o + 3'-phosphoadenosine 5'-phosphosulfate; (2r,3s,4r,5r)-5-(6-amino-9h-purin-9-yl)-4-hydroxy-2-({[(sulfonatooxy)phosphinato]oxy}methyl)oxolan-3-yl phosphate -> phosphate + adenosine 5'-phosphosulfate  (cytosol)
   Genes: Bpnt1

148. sulfate adenylyltransferase, nuclear (SADTn), EC 2.7.7.4
   H+ + atp c10h12n5o13p3 + sulfate -> diphosphate + 5'-adenylyl sulfate(2-)  (nucleus)
   Genes: LOC100762413 or Papss2

149. adenylyl-sulfate kinase, nuclear (ADSKn), EC 2.7.1.25
   atp c10h12n5o13p3 + 5'-adenylyl sulfate(2-) -> H+ + adp c10h12n5o10p2 + 3'-phosphoadenosine 5'-phosphosulfate; (2r,3s,4r,5r)-5-(6-amino-9h-purin-9-yl)-4-hydroxy-2-({[(sulfonatooxy)phosphinato]oxy}methyl)oxolan-3-yl phosphate  (nucleus)
   Genes: LOC100762413 or Papss2

150. thymidine kinase (ATP:thymidine) (TMDK1), EC 2.7.1.145, 2.7.1.21
   atp c10h12n5o13p3 + thymidine c10h14n2o5 -> H+ + adp c10h12n5o10p2 + dtmp c10h13n2o8p  (cytosol)
   Genes: Tk2 or Tk1

151. thymidine kinase (ATP:thymidine) (TMDK1m), EC 2.7.1.145, 2.7.1.21
   atp c10h12n5o13p3 + thymidine c10h14n2o5 -> H+ + adp c10h12n5o10p2 + dtmp c10h13n2o8p  (mitochondrion)
   Genes: Tk2

152. thioredoxin reductase (NADPH) (TRDRm), EC 1.6.4.5, 1.8.1.9
   H+ + NADPH + oxidized thioredoxin -> NADP+ + reduced thioredoxin  (mitochondrion)
   Genes: Txnrd3 or Txnrd2

153. UDP-D-glucuronate decarboxylase, Golgi apparatus (UDPGLDCg), EC 4.1.1.35
   H+ + udp-d-glucuronate -> udp-d-xylose + co2  (Golgi apparatus)
   Genes: Uxs1

154. UMP Kinase, mitochondrial (UMPKm), EC 2.7.4.14, 2.7.4.22, 2.7.4.4
   atp c10h12n5o13p3 + ump(2-) <-> adp c10h12n5o10p2 + UDP  (mitochondrion)
   Genes: Cmpk2

155. deoxyuridine kinase (ATP:Deoxyuridine), mitochondrial (DURIK1m), EC 2.7.1.145, 2.7.1.21
   atp c10h12n5o13p3 + deoxyuridine -> H+ + adp c10h12n5o10p2 + dump c9h11n2o8p  (mitochondrion)
   Genes: Tk2

156. 5'-nucleotidase (dUMP),mitochondrial (NTD1m), EC 3.1.3.5, 3.1.3.89
   h2o + dump c9h11n2o8p -> phosphate + deoxyuridine  (mitochondrion)
   Genes: Nt5m

157. uridylate kinase (dUMP), mitochondrial (URIDK2m), EC 2.7.4.13, 2.7.4.4, 2.7.4.9
   atp c10h12n5o13p3 + dump c9h11n2o8p <-> adp c10h12n5o10p2 + dudp c9h11n2o11p2  (mitochondrion)
   Genes: Cmpk2 or Dtymk

158. nucleoside-diphosphate kinase (ATP:dUDP), mitochondrial (NDPK6m), EC 2.7.4.6
   atp c10h12n5o13p3 + dudp c9h11n2o11p2 <-> adp c10h12n5o10p2 + dutp c9h11n2o14p3  (mitochondrion)
   Genes: Nme6 or Nme4 or Nme3

159. dUTP diphosphatase (DUTPDPm), EC 3.6.1.-, 3.6.1.23, 3.6.1.9
   h2o + dutp c9h11n2o14p3 -> H+ + diphosphate + dump c9h11n2o8p  (mitochondrion)
   Genes: Dut or Itpa

160. nucleoside-diphosphate kinase (ATP:IDP) (NDPK9), EC 2.7.4.6
   atp c10h12n5o13p3 + idp c10h11n4o11p2 <-> adp c10h12n5o10p2 + itp c10h11n4o14p3  (cytosol)
   Genes: LOC100765627 or Nme7 or Nme3 or Ak9

161. uridine kinase (ITP:Uridine) (URIK3), EC 2.7.1.48
   itp c10h11n4o14p3 + uridine -> H+ + idp c10h11n4o11p2 + ump c9h11n2o9p  (cytosol)
   Genes: Uck1 or Uck2

Genes: Cmpk1, Ak1, Ak5, Ak7, Ak8, Ak9, LOC100774576, Ak2, Ak3, LOC100774512, Ak4, Adcy1, Adcy2, Adcy3, Adcy4, Adcy5, Adcy6, Adcy7, Adcy9, Adcy10, LOC113837458, Adk, Nudt5, Adprm, Papss2, LOC100762413, Adsl, Adss2, Adss1, Ampd2, Ampd1, Ampd3, Entpd3, Entpd2, Entpd5, Entpd1, Entpd6, Entpd8, Bpnt1, Ctps1, Ctps2, Uck1, Uck2, Cmpk2, Ada, Dctpp1, Tk2, Guk1, Dguok, Dnph1, Dtymk, Tk1, Dut, Itpa, Gmpr2, Gmpr, Gmps, LOC100750501, Npr1, Gucy2d, LOC100755503, Gucy2c, Npr2, Npr3, Gucy1a2, Gucy1a1, Gucy1b1, LOC100752832, LOC100766101, Polr3b, Ripor1, Polr2b, Polr3e, Polr1h, Polr1a, Tut7, LOC100773010, Polr2e, Polrmt, Polr2f, Polr2c, LOC100765719, Polr3g, Papolg, Polr3gl, Polr1b, Polr3f, Tut4, Polr1e, Polr2d, Polr2k, Polr3a, Tut1, LOC100765374, Polr2h, Tent2, Polr2g, Polr3d, Polr1c, LOC100761930, Nqo1, Polr2a, Polr3c, Polr1d, Papolb, Pnpt1, Rad1, Rad9a, Trex2, Trex1, Impdh1, Impdh2, Entpd4, Cant1, LOC100765627, Nme7, Nme3, Nme6, Nme4, Nt5c2, Nt5c, Nt5c1b, Nt5c1a, Nt5c3a, Nt5e, Nt5m, Pde1b, Pde2a, Pde10a, Pde7b, Pde4d, Pde8b, LOC100756511, Pde4a, Pde8a, Pde7a, Pde1a, Pde4c, Pde3a, Pde4b, Pde1c, Pde3b, Pde5a, Pde9a, Pde6b, Pde6a, Pde6c, Pde6g, Pde6d, Pnp, Xdh, Uckl1, Rrm1, Rrm2b, Rrm2, Tyms, Txnrd1, Txnrd3, Txnrd2, Uxs1